SRR9205817.asm1 (Gibbons-Lab/2021_microbiome_course_data): Membrane bioenergetics
Organism: an organism or community that the file does not name
3 reactions and 4 genes.
The model file names no subsystems; reactions are grouped by the subsystem or pathway that their identifiers have in BiGG, VMH, KEGG or MetaCyc, so a group may be only a fragment of its pathway.

- 2 H+ [cytosol] + Menaquinol 7 [cytosol] + 0.5 O2 [cytosol] → H2O [cytosol] + 2 H+ [extracellular space] + Menaquinone 7 [cytosol]. Menaquinol oxidase  71 protons, encoded by k141_86_8 or (k141_27_87 and k141_86_8).
- H+ + Menaquinone 7 + NADH → Menaquinol 7 + NAD+ in the cytosol. NADH dehydrogenase  Menaquinone 7  no proton, encoded by k141_101_1.
- 2 H+ [cytosol] + Menaquinol 7 [cytosol] + Nitrate [cytosol] → H2O [cytosol] + 2 H+ [extracellular space] + Menaquinone 7 [cytosol] + Nitrite [cytosol]. Nitrate reductase, encoded by k141_148_9.